A KEGG organism pathway
Organism: Edwardsiella piscicida C07-087 (Prokaryotes > Bacteria > Enterobacteria > Edwardsiella)
Derived from the reference map by orthology, which does not show that the pathway is active here.

Reactions
sn-Glycerol 3-phosphate => 1-Acyl-sn-glycerol 3-phosphate. sn-Glycerol 3-phosphate + Acyl-CoA <=> 1-Acyl-sn-glycerol 3-phosphate + CoA (R00851, EC 2.3.1.15). Catalysed by glycerol-3-phosphate O-acyltransferase: ETAC_00915.
1-Acyl-sn-glycerol 3-phosphate => Phosphatidate. Phosphatidate + CoA <=> 1-Acyl-sn-glycerol 3-phosphate + Acyl-CoA (R02241, EC 2.3.1.51). Catalysed by 1-acyl-sn-glycerol-3-phosphate acyltransferase: ETAC_00835.
Glycerol => sn-Glycerol 3-phosphate. ATP + Glycerol <=> ADP + sn-Glycerol 3-phosphate (R00847, EC 2.7.1.30). Catalysed by glycerol kinase: ETAC_16330.
Acyl phosphate + sn-Glycerol 3-phosphate => 1-Acyl-sn-glycerol 3-phosphate. Acyl phosphate + sn-Glycerol 3-phosphate <=> 1-Acyl-sn-glycerol 3-phosphate + Orthophosphate (R12241, EC 2.3.1.275). Catalysed by acyl phosphate:glycerol-3-phosphate acyltransferase: ETAC_02230.
1,2-Diacyl-sn-glycerol => Phosphatidate. ATP + 1,2-Diacyl-sn-glycerol <=> ADP + Phosphatidate (R02240, EC 2.7.1.107). Catalysed by diacylglycerol kinase (ATP): ETAC_00920.
Digalactosyl-diacylglycerol => 1,2-Diacyl-3-beta-D-galactosyl-sn-glycerol. Digalactosyl-diacylglycerol + H2O <=> 1,2-Diacyl-3-beta-D-galactosyl-sn-glycerol + D-Galactose (R04470, EC 3.2.1.22). Catalysed by alpha-galactosidase: ETAC_08755, ETAC_14505.
Glycerol <=> Glycerone. Glycerol + NAD+ <=> Glycerone + NADH + H+ (R01034, EC 1.1.1.6). Catalysed by glycerol dehydrogenase: ETAC_04300.
Glycerone => Glycerone phosphate. Phosphoenolpyruvate + Glycerone <=> Pyruvate + Glycerone phosphate (R01012, EC 2.7.1.121). Catalysed by phosphoenolpyruvate---glycerone phosphotransferase subunit DhaK: ETAC_05370; phosphoenolpyruvate---glycerone phosphotransferase subunit DhaL: ETAC_05375.
D-Glycerate => 2-Phospho-D-glycerate. D-Glycerate + ATP <=> 2-Phospho-D-glycerate + ADP (R08572, EC 2.7.1.165). Catalysed by glycerate 2-kinase: ETAC_15855.
Acyl-[acyl-carrier protein] => Acyl phosphate. Acyl-[acyl-carrier protein] + Orthophosphate <=> Acyl phosphate + Acyl-carrier protein (R12240, EC 2.3.1.274). Catalysed by phosphate acyltransferase: ETAC_09985.

This pathway is Glycerolipid metabolism - Edwardsiella piscicida C07-087.
KEGG pathway etc00561
Class: Metabolism > Lipid metabolism
